831.0 (lanl/friendlyNets): Fatty acid biosynthesis
Organism: Butyrivibrio fibrisolvens
24 reactions and 18 genes.
The model file names no subsystems; reactions are grouped by the subsystem or pathway that their identifiers have in BiGG, VMH, KEGG or MetaCyc, so a group may be only a fragment of its pathway.

- (R)-3-Hydroxyoctanoyl-[acyl-carrier protein] <=> (2E)-Octenoyl-[acp] + H2O in the cytosol. (3R)-3-Hydroxybutanoyl-[acyl-carrier-protein] hydro-lyase (EC 2.3.1.85, 2.3.1.86, 4.2.1.58), encoded by WP_022756943.1.
- (R)-3-Hydroxybutanoyl-[acyl-carrier protein] <=> But-2-enoyl-[acyl-carrier protein] + H2O in the cytosol. (3R)-3-Hydroxybutanoyl-[acyl-carrier-protein] hydro-lyase (EC 4.2.1.58), encoded by WP_022756943.1.
- HMA <=> (2E)-Tetradecenoyl-[acp] + H2O in the cytosol. (3R)-3-Hydroxypalmitoyl-[acyl-carrier-protein] hydro-lyase (EC 2.3.1.85, 2.3.1.86, 4.2.1.59), encoded by WP_022756943.1.
- R-3-hydroxypalmitoyl-acyl-carrierprotein- + NADP <=> 3-oxohexadecanoyl-acp + NADPH in the cytosol. (3R)-3-Hydroxypalmitoyl-[acyl-carrier-protein]:NADP+ oxidoreductase (EC 1.1.1.100, 2.3.1.85, 2.3.1.86), encoded by WP_110072357.1.
- D-3-Hydroxydodecanoyl-[acp] + NADP <=> NADPH + 3-oxododecanoyl-acp in the cytosol. (3R)-3-Hydroxydodecanoyl-[acyl-carrier-protein]:NADP+ oxidoreductase (EC 1.1.1.100, 2.3.1.85, 2.3.1.86), encoded by WP_110072357.1.
- (R)-3-Hydroxydecanoyl-[acyl-carrier protein] + NADP <=> 3-oxodecanoyl-acp + NADPH + H+ in the cytosol. (3R)-3-Hydroxydecanoyl-[acyl-carrier-protein]:NADP+ oxidoreductase (EC 1.1.1.100, 2.3.1.85, 2.3.1.86), encoded by WP_110072357.1.
- D-3-Hydroxyhexanoyl-[acp] + NADP <=> NADPH + 3-Oxohexanoyl-[acp] in the cytosol. (3R)-3-Hydroxyhexanoyl-[acyl-carrier-protein]:NADP+ oxidoreductase (EC 1.1.1.100, 2.3.1.85, 2.3.1.86), encoded by WP_110072357.1.
- D-3-Hydroxyhexanoyl-[acp] <=> (2E)-Hexenoyl-[acp] + H2O in the cytosol. (3R)-3-Hydroxybutanoyl-[acyl-carrier-protein] hydro-lyase (EC 2.3.1.85, 2.3.1.86, 4.2.1.58), encoded by WP_022756943.1.
- NADP + (R)-3-Hydroxybutanoyl-[acyl-carrier protein] <=> NADPH + Acetoacetyl-ACP in the cytosol. (3R)-3-Hydroxybutanoyl-[acyl-carrier protein]:NADP+ oxidoreductase (EC 1.1.1.100, 2.3.1.85, 2.3.1.86), encoded by WP_110072357.1.
- ATP + CoA + Palmitate => Palmitoyl-CoA + PPi + AMP + H+ in the cytosol. Palmitate:CoA ligase (AMP-forming) (EC 6.2.1.3), encoded by WP_110072037.1 or WP_110072951.1 or WP_022755700.1 or WP_110072067.1 or WP_110073730.1.
- NADP + HMA <=> NADPH + 3-oxotetradecanoyl-acp in the cytosol. (3R)-3-Hydroxytetradecanoyl-[acyl-carrier-protein]:NADP+ oxidoreductase (EC 1.1.1.100, 2.3.1.85, 2.3.1.86), encoded by WP_110072357.1.
- D-3-Hydroxydodecanoyl-[acp] <=> (2E)-Dodecenoyl-[acp] + H2O in the cytosol. (3R)-3-Hydroxybutanoyl-[acyl-carrier-protein] hydro-lyase (EC 2.3.1.85, 2.3.1.86, 4.2.1.58), encoded by WP_022756943.1.
- ATP + Acetyl-CoA + H2CO3 => ADP + Phosphate + H+ + Malonyl-CoA in the cytosol. Acetyl-CoA:carbon-dioxide ligase (ADP-forming) (EC 6.4.1.2), encoded by WP_022753336.1 or WP_110073213.1 or WP_110073215.1 or WP_022753335.1 or WP_110073213.1.
- H+ + Malonyl-CoA + ACP <=> CoA + Malonyl-acyl-carrierprotein- in the cytosol. Malonyl-CoA:[acyl-carrier-protein] S-malonyltransferase (EC 2.3.1.39, 2.3.1.85, 2.3.1.86), encoded by WP_022753332.1 or WP_022753337.1 or WP_051199503.1 or WP_027204034.1 or WP_027203326.1.
- Butyryl-ACP + Malonyl-acyl-carrierprotein- => 3-Oxohexanoyl-[acp] + CO2 + ACP in the cytosol. butyryl-[acyl-carrier protein]:malonyl-[acyl-carrier-protein] C-acyltransferase (decarboxylating) (EC 2.3.1.179, 2.3.1.180, 2.3.1.41), encoded by WP_110072358.1.
- Acetyl-CoA + ACP <=> CoA + Acetyl-ACP in the cytosol. acetyl-CoA:[acyl-carrier-protein] S-acetyltransferase (EC 2.3.1.179, 2.3.1.180, 2.3.1.38), encoded by WP_022753337.1 or WP_051199503.1 or WP_027204034.1 or WP_027203326.1.
- Acetyl-ACP + Malonyl-acyl-carrierprotein- => CO2 + Acetoacetyl-ACP + ACP in the cytosol. Acyl-[acyl-carrier-protein]:malonyl-[acyl-carrier-protein] C-acyltransferase (decarboxylating) (EC 2.3.1.179, 2.3.1.180, 2.3.1.41), encoded by WP_110072358.1.
- Hexanoyl-ACP + H+ + Malonyl-acyl-carrierprotein- => 3-oxooctanoyl-acp + CO2 + ACP in the cytosol. hexanoyl-[acyl-carrier protein]:malonyl-[acyl-carrier-protein] C-acyltransferase (decarboxylating) (EC 2.3.1.179, 2.3.1.180, 2.3.1.41), encoded by WP_110072358.1.
- NADP + (R)-3-Hydroxyoctanoyl-[acyl-carrier protein] <=> NADPH + H+ + 3-oxooctanoyl-acp in the cytosol. (3R)-3-Hydroxyoctanoyl-[acyl-carrier-protein]:NADP+ oxidoreductase (EC 1.1.1.100, 2.3.1.85, 2.3.1.86), encoded by WP_110072357.1.
- Acetyl-CoA + Malonyl-acyl-carrierprotein- => Acetoacetyl-ACP + CoA + CO2 in the cytosol. FabH (EC 2.3.1.180), encoded by WP_110072355.1.
- Decanoyl-ACP + Malonyl-acyl-carrierprotein- => 3-oxododecanoyl-acp + CO2 + ACP in the cytosol. Decanoyl-[acyl-carrier protein]:malonyl-[acyl-carrier-protein] C-acyltransferase (decarboxylating) (EC 2.3.1.179, 2.3.1.180, 2.3.1.41), encoded by WP_110072358.1.
- Dodecanoyl-ACP + Malonyl-acyl-carrierprotein- => 3-oxotetradecanoyl-acp + CO2 + ACP in the cytosol. dodecanoyl-[acyl-carrier-protein]:malonyl-[acyl-carrier-protein] C-acyltransferase (decarboxylating) (EC 2.3.1.179, 2.3.1.180, 2.3.1.41), encoded by WP_110072358.1.
- Myristoyl-ACP + Malonyl-acyl-carrierprotein- => CO2 + 3-oxohexadecanoyl-acp + ACP in the cytosol. Tetradecanoyl-[acyl-carrier protein]:malonyl-[acyl-carrier-protein] C-acyltransferase (decarboxylating) (EC 2.3.1.179, 2.3.1.180, 2.3.1.41), encoded by WP_110072358.1.
- Octanoyl-ACP + Malonyl-acyl-carrierprotein- => CO2 + 3-oxodecanoyl-acp + ACP in the cytosol. Octanoyl-[acyl-carrier protein]:malonyl-[acyl-carrier-protein] C-acyltransferase (decarboxylating) (EC 2.3.1.179, 2.3.1.180, 2.3.1.41), encoded by WP_110072358.1.